myb71_corrected (jotech/gapseq): Fatty acid elongation
Organism: an organism or community that the file does not name
20 reactions and 17 genes.
The model file names no subsystems; reactions are grouped by the subsystem or pathway that their identifiers have in BiGG, VMH, KEGG or MetaCyc, so a group may be only a fragment of its pathway.

- NAD + (S)-3-Hydroxyhexadecanoyl-CoA <=> NADH + H+ + 3-Oxopalmitoyl-CoA in the cytosol_0. (S)-3-Hydroxyhexadecanoyl-CoA:NAD+ oxidoreductase (EC 1.1.1.211, 1.1.1.35), encoded by (((fig|6666666.289771.peg.991) or (fig|6666666.289771.peg.4644) or (fig|6666666.289771.peg.4233) or (fig|6666666.289771.peg.3801)) and (fig|6666666.289771.peg.3801)) or ((fig|6666666.289771.peg.3801) or (fig|6666666.289771.peg.4233) or (fig|6666666.289771.peg.4644) or (fig|6666666.289771.peg.991)).
- Acetyl-CoA + Myristoyl-CoA <=> CoA + 3-Oxopalmitoyl-CoA in the cytosol_0. myristoyl-CoA:acetylCoA C-myristoyltransferase (EC 2.3.1.155, 2.3.1.16), encoded by (fig|6666666.289771.peg.5140) or (fig|6666666.289771.peg.4645) or (fig|6666666.289771.peg.3800).
- Acetyl-CoA + Hexanoyl-CoA <=> CoA + 3-Oxooctanoyl-CoA in the cytosol_0. Hexanoyl-CoA:acetyl-CoA C-acyltransferase (EC 2.3.1.16), encoded by (fig|6666666.289771.peg.3800) or (fig|6666666.289771.peg.5140) or (fig|6666666.289771.peg.4645).
- NAD + (S)-Hydroxyoctanoyl-CoA <=> NADH + H+ + 3-Oxooctanoyl-CoA in the cytosol_0. (S)-Hydroxyoctanoyl-CoA:NAD+ oxidoreductase (EC 1.1.1.211, 1.1.1.35), encoded by ((fig|6666666.289771.peg.3801) and ((fig|6666666.289771.peg.3801) or (fig|6666666.289771.peg.4233) or (fig|6666666.289771.peg.991) or (fig|6666666.289771.peg.4644))) or ((fig|6666666.289771.peg.4233) or (fig|6666666.289771.peg.3801) or (fig|6666666.289771.peg.4644) or (fig|6666666.289771.peg.991)).
- (S)-Hydroxydecanoyl-CoA <=> H2O + (2E)-Decenoyl-CoA in the cytosol_0. (S)-Hydroxydecanoyl-CoA hydro-lyase (EC 4.2.1.17, 4.2.1.74), encoded by (fig|6666666.289771.peg.5156) or (fig|6666666.289771.peg.5148) or (fig|6666666.289771.peg.4236) or (fig|6666666.289771.peg.483) or (fig|6666666.289771.peg.5149) or (fig|6666666.289771.peg.990) or (fig|6666666.289771.peg.4233).
- (S)-3-Hydroxydodecanoyl-CoA <=> H2O + (2E)-Dodecenoyl-CoA in the cytosol_0. (S)-3-Hydroxydodecanoyl-CoA hydro-lyase (EC 4.2.1.17, 4.2.1.74), encoded by (fig|6666666.289771.peg.5156) or (fig|6666666.289771.peg.5148) or (fig|6666666.289771.peg.483) or (fig|6666666.289771.peg.4236) or (fig|6666666.289771.peg.990) or (fig|6666666.289771.peg.5149) or (fig|6666666.289771.peg.4233).
- (S)-3-Hydroxyhexadecanoyl-CoA <=> H2O + (2E)-Hexadecenoyl-CoA in the cytosol_0. (S)-3-Hydroxyhexadecanoyl-CoA hydro-lyase (EC 4.2.1.17, 4.2.1.74), encoded by (fig|6666666.289771.peg.5148) or (fig|6666666.289771.peg.4236) or (fig|6666666.289771.peg.483) or (fig|6666666.289771.peg.5156) or (fig|6666666.289771.peg.4233) or (fig|6666666.289771.peg.990) or (fig|6666666.289771.peg.5149).
- NAD + (S)-Hydroxydecanoyl-CoA <=> NADH + H+ + 3-Oxodecanoyl-CoA in the cytosol_0. (S)-Hydroxydecanoyl-CoA:NAD+ oxidoreductase (EC 1.1.1.211, 1.1.1.35), encoded by (((fig|6666666.289771.peg.3801) or (fig|6666666.289771.peg.4233) or (fig|6666666.289771.peg.991) or (fig|6666666.289771.peg.4644)) and (fig|6666666.289771.peg.3801)) or ((fig|6666666.289771.peg.4644) or (fig|6666666.289771.peg.991) or (fig|6666666.289771.peg.3801) or (fig|6666666.289771.peg.4233)).
- Acetyl-CoA + Octanoyl-CoA <=> CoA + 3-Oxodecanoyl-CoA in the cytosol_0. Octanoyl-CoA:acetyl-CoA C-acyltransferase (EC 2.3.1.16), encoded by (fig|6666666.289771.peg.5140) or (fig|6666666.289771.peg.4645) or (fig|6666666.289771.peg.3800).
- (S)-Hydroxyoctanoyl-CoA <=> H2O + (2E)-Octenoyl-CoA in the cytosol_0. (S)-Hydroxyoctanoyl-CoA hydro-lyase (EC 4.2.1.17, 4.2.1.74), encoded by (fig|6666666.289771.peg.5149) or (fig|6666666.289771.peg.990) or (fig|6666666.289771.peg.4233) or (fig|6666666.289771.peg.5156) or (fig|6666666.289771.peg.4236) or (fig|6666666.289771.peg.5148) or (fig|6666666.289771.peg.483).
- Acetyl-CoA + Decanoyl-CoA <=> CoA + 3-Oxododecanoyl-CoA in the cytosol_0. Decanoyl-CoA:acetyl-CoA C-acyltransferase (EC 2.3.1.16), encoded by (fig|6666666.289771.peg.5140) or (fig|6666666.289771.peg.4645) or (fig|6666666.289771.peg.3800).
- NAD + (S)-3-Hydroxydodecanoyl-CoA <=> NADH + H+ + 3-Oxododecanoyl-CoA in the cytosol_0. (S)-3-Hydroxydodecanoyl-CoA:NAD+ oxidoreductase (EC 1.1.1.211, 1.1.1.35), encoded by ((fig|6666666.289771.peg.3801) and ((fig|6666666.289771.peg.4644) or (fig|6666666.289771.peg.991) or (fig|6666666.289771.peg.4233) or (fig|6666666.289771.peg.3801))) or ((fig|6666666.289771.peg.3801) or (fig|6666666.289771.peg.4233) or (fig|6666666.289771.peg.991) or (fig|6666666.289771.peg.4644)).
- NAD + (S)-3-Hydroxyacyl-CoA <=> NADH + H+ + 3-Oxoacyl-CoA in the cytosol_0. (3S)-3-Hydroxyacyl-CoA:NAD+ oxidoreductase (EC 1.1.1.-, 1.1.1.211, 1.1.1.35), encoded by (fig|6666666.289771.peg.991) or (fig|6666666.289771.peg.4644) or (fig|6666666.289771.peg.3801) or (fig|6666666.289771.peg.4233).
- NADP + (R)-3-Hydroxyacyl-CoA <=> NADPH + H+ + 3-Oxoacyl-CoA in the cytosol_0. (3R)-3-Hydroxyacyl-CoA:NADP+ oxidoreductase (EC 1.1.1.330, 1.1.1.36), encoded by fig|6666666.289771.peg.5127.
- NAD + (S)-Hydroxyhexanoyl-CoA <=> NADH + H+ + 3-Oxohexanoyl-CoA in the cytosol_0. (S)-Hydroxyhexanoyl-CoA:NAD+ oxidoreductase (EC 1.1.1.211, 1.1.1.35), encoded by ((fig|6666666.289771.peg.3801) and ((fig|6666666.289771.peg.4644) or (fig|6666666.289771.peg.991) or (fig|6666666.289771.peg.3801) or (fig|6666666.289771.peg.4233))) or ((fig|6666666.289771.peg.991) or (fig|6666666.289771.peg.4644) or (fig|6666666.289771.peg.4233) or (fig|6666666.289771.peg.3801)).
- Acetyl-CoA + Butyryl-CoA <=> CoA + 3-Oxohexanoyl-CoA in the cytosol_0. butanoyl CoA acetyl CoA C butanoyltransferase (EC 2.3.1.16, 2.3.1.9), encoded by ((fig|6666666.289771.peg.3800) or (fig|6666666.289771.peg.5140) or (fig|6666666.289771.peg.4645)) or ((fig|6666666.289771.peg.3800) or (fig|6666666.289771.peg.4232) or (fig|6666666.289771.peg.2441) or (fig|6666666.289771.peg.4645) or (fig|6666666.289771.peg.5140) or (fig|6666666.289771.peg.4081)).
- Acetyl-CoA + Lauroyl-CoA <=> CoA + 3-Oxotetradecanoyl-CoA in the cytosol_0. Lauroyl-CoA:acetyl-CoA C-acyltransferase (EC 2.3.1.16), encoded by (fig|6666666.289771.peg.5140) or (fig|6666666.289771.peg.4645) or (fig|6666666.289771.peg.3800).
- NADH + H+ + 3-Oxotetradecanoyl-CoA => NAD + (S)-3-Hydroxytetradecanoyl-CoA in the cytosol_0. (S)-3-Hydroxytetradecanoyl-CoA:NAD+ oxidoreductase (EC 1.1.1.211, 1.1.1.35), encoded by (((fig|6666666.289771.peg.991) or (fig|6666666.289771.peg.4644) or (fig|6666666.289771.peg.4233) or (fig|6666666.289771.peg.3801)) and (fig|6666666.289771.peg.3801)) or ((fig|6666666.289771.peg.991) or (fig|6666666.289771.peg.4644) or (fig|6666666.289771.peg.3801) or (fig|6666666.289771.peg.4233)).
- (S)-3-Hydroxytetradecanoyl-CoA <=> H2O + (2E)-Tetradecenoyl-CoA in the cytosol_0. (S)-3-Hydroxytetradecanoyl-CoA hydro-lyase (EC 4.2.1.17, 4.2.1.74), encoded by (fig|6666666.289771.peg.990) or (fig|6666666.289771.peg.5149) or (fig|6666666.289771.peg.4233) or (fig|6666666.289771.peg.5156) or (fig|6666666.289771.peg.5148) or (fig|6666666.289771.peg.4236) or (fig|6666666.289771.peg.483).
- (S)-Hydroxyhexanoyl-CoA <=> H2O + (2E)-Hexenoyl-CoA in the cytosol_0. (S)-Hydroxyhexanoyl-CoA hydro-lyase (EC 4.2.1.-, 4.2.1.17, 4.2.1.74), encoded by unknown gene.

Genes: fig|6666666.289771.peg.991, fig|6666666.289771.peg.4644, fig|6666666.289771.peg.4233, fig|6666666.289771.peg.3801, fig|6666666.289771.peg.3800, fig|6666666.289771.peg.5140, fig|6666666.289771.peg.4645, fig|6666666.289771.peg.5156, fig|6666666.289771.peg.5148, fig|6666666.289771.peg.4236, fig|6666666.289771.peg.483, fig|6666666.289771.peg.5149, fig|6666666.289771.peg.990, fig|6666666.289771.peg.4232, fig|6666666.289771.peg.2441, fig|6666666.289771.peg.4081, fig|6666666.289771.peg.5127